menaquinol-11 biosynthesis in an organism or community that the file does not name
Subsystem of bin1 (pavan-kumar-s/community_modelling), a genome-scale metabolic model of an organism or community that the file does not name. It holds 5 reactions and 3 genes.

reaction | equation | compartment | EC | gene rule | PMID
rxn04674 | S-Adenosyl-L-methionine + Demethylphylloquinone -> H+ + S-Adenosyl-homocysteine + Vitamin K1 | cytosol | 2.1.1.163 | NODE_32_71891_72643 or NODE_43_16214_15462 | -
1,4-dihydroxy-2-naphthoate octaprenyltransferase | 1-4-Dihydroxy-2-naphthoate + Farnesylfarnesylgeraniol -> PPi + CO2 + 2-Demethylmenaquinol 8 | cytosol | 2.5.1.74 | NODE_35_32682_33605 | -
S-adenosylmethione:2-demthylmenaquinole methyltransferase (menaquinone 8) | S-Adenosyl-L-methionine + 2-Demethylmenaquinol 8 -> H+ + S-Adenosyl-homocysteine + Menaquinol 8 | cytosol | 2.1.1.163 | NODE_32_71891_72643 or NODE_43_16214_15462 | -
1-4-dihydroxy-2-naphthoate-hexaprenyltransferase | 1-4-Dihydroxy-2-naphthoate + all-trans-Hexaprenyl diphosphate -> PPi + CO2 + 2-[(2E,6E,10E,14E,18E)-3,7,11,15,19,23-hexamethyltetracosa-2,6,10,14,18,22-hexaen-1-yl]naphthalene-1,4-diol | cytosol | 2.5.1.74 | NODE_35_32682_33605 | -
RXN-9220 | S-Adenosyl-L-methionine + 2-[(2E,6E,10E,14E,18E)-3,7,11,15,19,23-hexamethyltetracosa-2,6,10,14,18,22-hexaen-1-yl]naphthalene-1,4-diol -> H+ + S-Adenosyl-homocysteine + Menaquinol6 | cytosol | 2.1.1.163 | NODE_32_71891_72643 or NODE_43_16214_15462 | -